# Cardiolipin Biosynthesis CL(18:1(11Z)/22:5(7Z,10Z,13Z,16Z,19Z)/18:1(9Z)/18:1(11Z)) (SMP0094280, PW095301)

Organism: Rattus norvegicus
Category: Metabolite Pathway / Metabolic

## Reactions and transport
1. NADH + Dihydroxyacetone phosphate + Hydrogen Ion => NAD + Glycerol 3-phosphate; enzyme: Glycerol-3-phosphate dehydrogenase [NAD(+)], cytoplasmic (Gpd1l)
2. Glycerol 3-phosphate + cis-Vaccenoyl-CoA => Coenzyme A + LPA(18:1(11Z)/0:0); enzyme: Glycerol-3-phosphate acyltransferase 2, mitochondrial (Gpat2)
3. Clupanodonoyl-CoA + LPA(18:1(11Z)/0:0) => Coenzyme A + PA(18:1(11Z)/22:5(7Z,10Z,13Z,16Z,19Z)); enzyme: 1-acylglycerol-3-phosphate O-acyltransferase 1
4. Transport: PA(18:1(11Z)/22:5(7Z,10Z,13Z,16Z,19Z)) [Mitochondrial Outer Membrane] => PA(18:1(11Z)/22:5(7Z,10Z,13Z,16Z,19Z)) [Mitochondrial Inner Membrane]
5. Cytidine triphosphate + PA(18:1(11Z)/22:5(7Z,10Z,13Z,16Z,19Z)) => CDP-DG(18:1(11Z)/22:5(7Z,10Z,13Z,16Z,19Z)) + Pyrophosphate; enzyme: Phosphatidate cytidylyltransferase (Cds2); EC 2.7.7.41
6. CDP-DG(18:1(11Z)/22:5(7Z,10Z,13Z,16Z,19Z)) + Glycerol 3-phosphate => Cytidine monophosphate + PGP(18:1(11Z)/22:5(7Z,10Z,13Z,16Z,19Z)); enzyme: CDP-diacylglycerol--glycerol-3-phosphate 3-phosphatidyltransferase (Pgs1); EC 2.7.8.5
7. Water + PGP(18:1(11Z)/22:5(7Z,10Z,13Z,16Z,19Z)) => Phosphate + PG(18:1(11Z)/22:5(7Z,10Z,13Z,16Z,19Z)); enzyme: Phosphatidylglycerophosphatase and protein-tyrosine phosphatase 1 (Ptpmt1)
8. CDP-DG(18:1(9Z)/18:1(11Z)) + PG(18:1(11Z)/22:5(7Z,10Z,13Z,16Z,19Z)) => CL(18:1(11Z)/22:5(7Z,10Z,13Z,16Z,19Z)/18:1(9Z)/18:1(11Z)) + Cytidine monophosphate; enzyme: Cardiolipin synthase (CMP-forming) (Crls1)

## Linked pathways
Glycolysis via Dihydroxyacetone phosphate

## Proteins
Phosphatidate cytidylyltransferase (Cds2, G3V8W2); Phosphatidylglycerophosphatase and protein-tyrosine phosphatase 1 (Ptpmt1, G3V7B6); CDP-diacylglycerol--glycerol-3-phosphate 3-phosphatidyltransferase (Pgs1, D4A5W8); Cardiolipin synthase (CMP-forming) (Crls1, Q5U2V5); Glycerol-3-phosphate dehydrogenase [NAD(+)] (Gpd1l, D3ZAP9); Glycerol-3-phosphate acyltransferase 2, mitochondrial (Gpat2, D3ZI76); 1-acylglycerol-3-phosphate O-acyltransferase 1

## Metabolites
CDP-DG(18:1(11Z)/22:5(7Z,10Z,13Z,16Z,19Z)); CDP-DG(18:1(9Z)/18:1(11Z)); CL(18:1(11Z)/22:5(7Z,10Z,13Z,16Z,19Z)/18:1(9Z)/18:1(11Z)); Clupanodonoyl-CoA; Coenzyme A; Cytidine monophosphate; Cytidine triphosphate; Dihydroxyacetone phosphate; Glycerol 3-phosphate; Hydrogen Ion; LPA(18:1(11Z)/0:0); NAD; NADH; PA(18:1(11Z)/22:5(7Z,10Z,13Z,16Z,19Z)); PG(18:1(11Z)/22:5(7Z,10Z,13Z,16Z,19Z)); PGP(18:1(11Z)/22:5(7Z,10Z,13Z,16Z,19Z)); Phosphate; Pyrophosphate; Water; cis-Vaccenoyl-CoA

## Description
Cardiolipin (CL) is an important component of the inner mitochondrial membrane where it constitutes about 20% of the total lipid composition. It is essential for the optimal function of numerous enzymes that are involved in mitochondrial energy metabolism (Wikipedia). Cardiolipin biosynthesis occurs mainly in the mitochondria, but there also exists an alternative synthesis route for CDP-diacylglycerol that takes place in the endoplasmic reticulum. This second route may supplement this pathway. All membrane-localized enzymes are coloured dark green in the image. First, dihydroxyacetone phosphate (or glycerone phosphate) from glycolysis is used by the cytosolic enzyme glycerol-3-phosphate dehydrogenase [NAD(+)] to synthesize sn-glycerol 3-phosphate. Second, the mitochondrial outer membrane enzyme glycerol-3-phosphate acyltransferase esterifies an acyl-group to the sn-1 position of sn-glycerol 3-phosphate to form 1-acyl-sn-glycerol 3-phosphate (lysophosphatidic acid or LPA). Third, the enzyme 1-acyl-sn-glycerol-3-phosphate acyltransferase converts LPA into phosphatidic acid (PA or 1,2-diacyl-sn-glycerol 3-phosphate) by esterifying an acyl-group to the sn-2 position of the glycerol backbone. PA is then transferred to the inner mitochondrial membrane to continue cardiolipin synthesis. Fourth, magnesium-dependent phosphatidate cytidylyltransferase catalyzes the conversion of PA into CDP-diacylglycerol. Fifth, CDP-diacylglycerol--glycerol-3-phosphate 3-phosphatidyltransferase synthesizes phosphatidylglycerophosphate (PGP). Sixth, phosphatidylglycerophosphatase and protein-tyrosine phosphatase dephosphorylates PGP to form phosphatidylglycerol (PG). Last, cardiolipin synthase catalyzes the synthesis of cardiolipin by transferring a phosphatidyl group from a second CDP-diacylglycerol to PG. It requires a divalent metal cation cofactor.

## References
PMID 15057822, PMID 22673903, PMID 15489334, PMID 15632090